One subsystem of 2702.463 (emmamglass/bacterialvaginosis_interactions), a genome-scale metabolic model of Gardnerella vaginalis: 4 reactions and 3 genes.
The model file names no subsystems; reactions are grouped by the subsystem or pathway that their identifiers have in BiGG, VMH, KEGG or MetaCyc, so a group may be only a fragment of its pathway.
The model names genes by KEGG entries, such as lagg:B0E33_10030. These are probably homologs, not this organism's own genes.

1. Acylamide aminohydrolase, EC 3.5.1.4
   Benzamide + H2O → Benzoate + NH3  (cytosol)
   Genes: lagg:B0E33_10030

2. nitrosobenzene:NADP+ oxidoreductase, EC 1.7.1.-
   Nitrobenzol + NADPH + H+ ⇌ Nitrosobenzene + H2O + NADP  (cytosol)
   Genes: ag:AAK26512

3. hydroxylaminobenzene:NADP+ oxidoreductase, EC 1.7.1.-
   NADPH + H+ + Nitrosobenzene ⇌ N-Hydroxyarylamine + NADP  (cytosol)
   Genes: ag:AAK26512

4. vanillin:NAD oxidoreductase, EC 1.2.1.67
   Vanillin + H2O + NAD ⇌ Vanillate + NADH + 2 H+  (cytosol)
   Genes: phr:C6569_00880

Subsystem: Aminobenzoate degradation